De Novo Triacylglycerol Biosynthesis TG(i-21:0/i-22:0/i-13:0) (SMP0165003, PW166672)

Organism: Bos taurus
Category: Metabolite Pathway / Metabolic
Propagated by homology from SMP0041540

Description:
A triglyceride (TG, triacylglycerol, TAG, or triacylglyceride) is an ester derived from glycerol and three fatty acids. Triglycerides are the main constituents of body fat in humans and other animals, as well as vegetable fat. They are also present in the blood to enable the bidirectional transference of adipose fat and blood glucose from the liver, and are a major component of human skin oils. (Wikipedia) De novo biosynthesis of triglycerides is also known as the phosphatidic acid pathway, and it is mainly associated with the liver and adipose tissue. All membrane-localized enzymes are coloured dark green in the image. First, dihydroxyacetone phosphate (or glycerone phosphate) from glycolysis is used by the cytosolic enzyme glycerol-3-phosphate dehydrogenase [NAD(+)] to synthesize sn-glycerol 3-phosphate. Second, the mitochondrial outer membrane enzyme glycerol-3-phosphate acyltransferase esterifies an acyl-group to the sn-1 position of sn-glycerol 3-phosphate to form 1-acyl-sn-glycerol 3-phosphate (lysophosphatidic acid or LPA). The next three steps are localized to the endoplasmic reticulum membrane. The enzyme 1-acyl-sn-glycerol-3-phosphate acyltransferase converts LPA into phosphatidic acid (1,2-diacyl-sn-glycerol 3-phosphate) by esterifying an acyl-group to the sn-2 position of the glycerol backbone. Next, magnesium-dependent phosphatidate phosphatase catalyzes the conversion of phosphatidic acid into diacylglycerol. Last, the enzyme diacylglycerol O-acyltransferase synthesizes triacylglycerol from diacylglycerol and a fatty acyl-CoA.

Proteins:
Glycerol-3-phosphate dehydrogenase [NAD(+)], cytoplasmic (GPD1, Q5EA88)

Metabolites:
Coenzyme A; DG(i-21:0/i-22:0/0:0); Dihydroxyacetone phosphate; Glycerol 3-phosphate; Hydrogen Ion; Isodocosanoyl-CoA; Isoheneicosanoyl-CoA; Isotridecanoyl-CoA; LysoPA(i-21:0/0:0); NAD; NADH; PA(i-21:0/i-22:0); Phosphate; TG(i-21:0/i-22:0/i-13:0); Water

Reactions among these elements:
1. Dihydroxyacetone phosphate + NADH => Glycerol 3-phosphate + NAD; catalysed by Glycerol-3-phosphate dehydrogenase [NAD(+)], cytoplasmic (GPD1)
2. Isoheneicosanoyl-CoA + Glycerol 3-phosphate => Coenzyme A + LysoPA(i-21:0/0:0); catalysed by Glycerol-3-phosphate acyltransferase (GNPAT)
3. LysoPA(i-21:0/0:0) + Isodocosanoyl-CoA => Coenzyme A + PA(i-21:0/i-22:0); catalysed by 1-Acyl-sn-glycerol-3-phosphate acyltransferase (AGPAT1)
4. PA(i-21:0/i-22:0) + Water => DG(i-21:0/i-22:0/0:0) + Phosphate; catalysed by Phosphatidate phosphatase
5. DG(i-21:0/i-22:0/0:0) + Isotridecanoyl-CoA => TG(i-21:0/i-22:0/i-13:0) + Coenzyme A; catalysed by Diacylglycerol O-acyltransferase

References:
PMID 16305752, PMID 16276094, PMID 11860120, PMID 19393038, PMID 11827942, PMID 12077321